Tyrosine metabolism in Salmonella enterica subsp enterica serovar Enteritidis str SARB17
Subsystem of AGORA2 Salmonella enterica subsp enterica serovar Enteritidis str SARB17, a genome-scale metabolic model of Salmonella enterica subsp enterica serovar Enteritidis str SARB17, version 2.01. It holds 20 reactions and 30 genes.

1. 3, 4-Dihydroxyphenylethyleneglycol:NAD+ Oxidoreductase (34DHOXPEGOX), EC 1.1.1.1
   3,4-Dihydroxymandelaldehyde + H+ + NADH ⇌ 3,4-Dihydroxyphenylethyleneglycol + NAD+  (cytosol)
   Genes: WP_000864928.1 or SEEERB17_RS38760 or SEEERB17_RS33615 or WP_001727706.1

2. 3-Hydroxyphenylacetate,NADH:oxygen oxidoreductase (3-hydroxylating) (3HPHACOX), EC 1.14.13.3
   3-Hydroxyphenylacetate + H+ + NADH + O2 → (3,4-dihydroxyphenyl)acetate + H2O + NAD+  (cytosol)
   Genes: SEEERB17_RS44475

3. 3,4-dihydroxyphenylacetate 2,3-dioxygenase (DHPDO), EC 1.13.11.15
   (3,4-dihydroxyphenyl)acetate + O2 → 5-Carboxymethyl-2-hydroxymuconate semialdehyde + H+  (cytosol)
   Genes: (SEEERB17_RS44495 or WP_000516978.1) or (WP_000516978.1 or SEEERB17_RS44495)

4. 4 carboxy 2 hydroxymuconate 6 semialdehyde dehydrogenase (4C2HM6SADH), EC 1.1.1.312
   5-Carboxymethyl-2-hydroxymuconate semialdehyde + H2O + NAD+ → 5-Carboxymethyl-2-hydroxymuconate + 2 H+ + NADH  (cytosol)
   Genes: SEEERB17_RS44490 or WP_000723529.1

5. 5 carboxymethyl 2 hydroxymuconate delta isomerase (5CM2HMUDI), EC 5.3.3.10
   5-Carboxymethyl-2-hydroxymuconate ⇌ 5-Carboxy-2-oxohept-3-enedioate  (cytosol)
   Genes: SEEERB17_RS44500

6. 5 carboxy 2 oxohept 3 enedioate decarboxylation (5C2O3EDDC), EC 4.1.1.68
   5-Carboxy-2-oxohept-3-enedioate + H+ → 2-Hydroxyhepta-2-4-dienedioate + CO2  (cytosol)
   Genes: SEEERB17_RS44485

7. 2-hydroxyhepta-2,4-diene-1,7-dioate isomerase (HHDDI), EC 4.1.1.68
   2-Hydroxyhepta-2-4-dienedioate ⇌ 2-Oxohept-3-ene-1,7-dioate  (cytosol)
   Genes: SEEERB17_RS44485

8. 2-oxo-hept-3-ene-1,7-dioate hydratase (OHEDH), EC 4.2.1.-
   2-Oxohept-3-ene-1,7-dioate + H2O → 2,4-Dihydroxyhept-2-enedioate  (cytosol)
   Genes: SEEERB17_RS44505 or WP_000884795.1

9. 2,4-dihydroxyhept-2-ene-1,7-dioic acid aldolase (DHEDAA), EC 4.1.2.52
   2,4-Dihydroxyhept-2-enedioate → Pyruvate + Succinic semialdehyde  (cytosol)
   Genes: WP_001728829.1 or SEEERB17_RS44510

10. Gentisate:oxygen 1,2-oxidoreductase (decyclizing) (GNSTOR)
   2,5-dihydroxybenzoate + O2 ⇌ H+ + Maleylpyruvate  (cytosol)
   Genes: WP_001289857.1 or SEEERB17_RS46905

11. 3-Maleylpyruvate cis-trans-isomerase (MPTI)
   Maleylpyruvate ⇌ 3-Fumarylpyruvate  (cytosol)
   Genes: WP_000969434.1 or WP_000861341.1

12. Arogenate dehydrogenase (NAD+) (L_AROND), EC 1.3.1.43
   L-Arogenate + NAD+ ⇌ CO2 + NADH + L-tyrosine  (cytosol)
   Genes: 1029984.3.1856_10_23.peg

13. 2-iminoacetate synthase (2IMZS)
   S-Adenosyl-L-methionine + NADPH + L-tyrosine ⇌ 5-Deoxyadenosine + H+ + Iminoglycine + L-methionine + NADP+ + p-Cresol  (cytosol)
   Genes: 1029984.3.2637.peg

14. Tyrosine Transaminase (TYRTA), EC 2.6.1.1, 2.6.1.5, 2.6.1.57, 2.6.1.9
   2-Oxoglutarate + L-tyrosine ⇌ 3-(4-hydroxyphenyl)pyruvate + L-glutamate  (cytosol)
   Genes: 1029984.3.1997_21.peg or 1029984.3.2853_21.peg or 1029984.3.3211_16.peg or 1029984.3.3562_21.peg or 1029984.3.4621_20.peg

15. 4-Hydroxyphenylpyruvate:oxygen oxidoreductase (decarboxylating) (34HPPORdc)
   2 3-(4-hydroxyphenyl)pyruvate + O2 → 2 4-hydroxyphenylacetate + 2 CO2  (cytosol)
   Genes: WP_001728981.1

16. 4-hydroxyphenylacetate,nadh[c]:oxygen oxidoreductase (3-hydroxylating) (4HP34DHPD), EC 1.14.13.3
   4-hydroxyphenylacetate + H+ + NADH + O2 → (3,4-dihydroxyphenyl)acetate + H2O + NAD+  (cytosol)
   Genes: SEEERB17_RS44475

17. prephenate dehydrogenase (PPND), EC 1.3.1.12
   NAD+ + Prephenate → 3-(4-hydroxyphenyl)pyruvate + CO2 + NADH  (cytosol)
   Genes: 1029984.3.1856_10_23.peg

18. PrephenateNADP+ oxidoreductase(decarboxylating) (PPND2), EC 1.3.1.13
   NADP+ + Prephenate → 3-(4-hydroxyphenyl)pyruvate + CO2 + NADPH  (cytosol)
   Genes: SEEERB17_RS34295

19. ATP:[protein]-L-tyrosine O-phosphotransferase (receptor-type) (PTPT)
   ATP + H+ + Protein tyrosine ⇌ Protein Tyrosine Phosphate + ADP  (cytosol)
   Genes: WP_049806771.1

20. Catechol O-Methyltransferase (RE2124C), EC 2.1.1.6
   S-Adenosyl-L-methionine + Tyramine → N-methyltyraminium + S-Adenosyl-L-homocysteine + H+  (cytosol)
   Genes: SEEERB17_RS39860